Pathway: Arginine and proline metabolism - Staphylococcus aureus subsp. aureus M013 (CA-MRSA)
KEGG pathway suu00330
Organism: Staphylococcus aureus subsp. aureus M013 (CA-MRSA) (Prokaryotes > Bacteria > Bacilli > Staphylococcus)
Genes are placed on KEGG's reference pathway by orthology. The organism may not use every step.
Only part of this genome's gene assignments is listed here.
Class: Metabolism > Amino acid metabolism

[Proline metabolism (module M00972, complete in this genome)]
1. L-Ornithine <=> L-Glutamate 5-semialdehyde. L-Ornithine + 2-Oxoglutarate <=> L-Glutamate 5-semialdehyde + L-Glutamate (R00667, EC 2.6.1.13). Catalysed by ornithine--oxo-acid transaminase: rocD (M013TW_0172).
2. L-Glutamate 5-semialdehyde <=> (S)-1-Pyrroline-5-carboxylate. L-Glutamate 5-semialdehyde <=> (S)-1-Pyrroline-5-carboxylate + H2O (R03314). Non-enzymatic.
3. (S)-1-Pyrroline-5-carboxylate <=> L-Proline. L-Proline + NAD+ <=> (S)-1-Pyrroline-5-carboxylate + NADH + H+ (R01248, EC 1.5.1.2). Catalysed by pyrroline-5-carboxylate reductase: proC (M013TW_1517). Alternatively: L-Proline + NADP+ <=> (S)-1-Pyrroline-5-carboxylate + NADPH + H+ (R01251, EC 1.5.1.2). Catalysed by pyrroline-5-carboxylate reductase: proC.
4. L-Proline => (S)-1-Pyrroline-5-carboxylate. Reaction R01253.

[Further reactions]
  L-Glutamate 5-semialdehyde => L-Glutamate. L-Glutamate 5-semialdehyde + NADP+ + H2O <=> L-Glutamate + NADPH + H+ (R13148, EC 1.2.1.88). Catalysed by 1-pyrroline-5-carboxylate dehydrogenase: pruA (M013TW_2528).
  L-Arginine => L-Ornithine. L-Arginine + H2O <=> L-Ornithine + Urea (R00551, EC 3.5.3.1). Catalysed by arginase: rocF (M013TW_2122).
  L-Glutamate 5-semialdehyde => L-Glutamate. L-Glutamate 5-semialdehyde + NAD+ + H2O <=> L-Glutamate + NADH + H+ (R00245, EC 1.2.1.88). Catalysed by 1-pyrroline-5-carboxylate dehydrogenase: pruA.
  (S)-1-Pyrroline-5-carboxylate => L-Glutamate. (S)-1-Pyrroline-5-carboxylate + NAD+ + 2 H2O <=> L-Glutamate + NADH + H+ (R00707, EC 1.2.1.88). Catalysed by 1-pyrroline-5-carboxylate dehydrogenase: pruA.
  L-1-Pyrroline-3-hydroxy-5-carboxylate => Hydroxyproline. Hydroxyproline + NAD+ <=> L-1-Pyrroline-3-hydroxy-5-carboxylate + NADH + H+ (R03291, EC 1.5.1.2). Catalysed by pyrroline-5-carboxylate reductase: proC.
  L-1-Pyrroline-3-hydroxy-5-carboxylate => Hydroxyproline. Hydroxyproline + NADP+ <=> L-1-Pyrroline-3-hydroxy-5-carboxylate + NADPH + H+ (R03293, EC 1.5.1.2). Catalysed by pyrroline-5-carboxylate reductase: proC.
  L-4-Hydroxyglutamate semialdehyde => L-erythro-4-Hydroxyglutamate. L-erythro-4-Hydroxyglutamate + NADH + H+ <=> L-4-Hydroxyglutamate semialdehyde + NAD+ + H2O (R05051, EC 1.2.1.88). Catalysed by 1-pyrroline-5-carboxylate dehydrogenase: pruA.
  L-1-Pyrroline-3-hydroxy-5-carboxylate => L-erythro-4-Hydroxyglutamate. L-1-Pyrroline-3-hydroxy-5-carboxylate + NAD+ + 2 H2O <=> L-erythro-4-Hydroxyglutamate + NADH + H+ (R04444, EC 1.2.1.88). Catalysed by 1-pyrroline-5-carboxylate dehydrogenase: pruA.
  L-1-Pyrroline-3-hydroxy-5-carboxylate => L-erythro-4-Hydroxyglutamate. L-1-Pyrroline-3-hydroxy-5-carboxylate + NADP+ + 2 H2O <=> L-erythro-4-Hydroxyglutamate + NADPH + H+ (R04445, EC 1.2.1.88). Catalysed by 1-pyrroline-5-carboxylate dehydrogenase: pruA.

[Modules complete in this genome]
  Proline metabolism (M00972)
